AGORA2 Escherichia coli TA280: Purine synthesis
Organism: Escherichia coli TA280
13 reactions and 12 genes.

1. adenylsuccinate lyase, EC 4.3.2.2
   N6-(1,2-Dicarboxyethyl)-AMP <=> AMP + Fumarate  (cytosol)
   Genes: ECNG_RS08160
   Rhea 16856; KEGG R01083; MetaNetX MNXR95493

2. adenylosuccinate lyase, EC 4.3.2.2
   (S)-2-[5-Amino-1-(5-phospho-D-ribosyl)imidazole-4-carboxamido]succinate <=> 5-Amino-1-(5-Phospho-D-ribosyl)imidazole-4-carboxamide + Fumarate  (cytosol)
   Genes: ECNG_RS08160
   MetaNetX MNXR95494

3. Phosphoribosylaminoimidazolecarboxamide Formyltransferase, EC 2.1.2.3
   10-Formyltetrahydrofolate + 5-Amino-1-(5-Phospho-D-ribosyl)imidazole-4-carboxamide <=> 5-Formamido-1-(5-phospho-D-ribosyl)imidazole-4-carboxamide + 5,6,7,8-Tetrahydrofolate  (cytosol)
   Genes: 656444.3.5393_12.peg
   Rhea 22195; KEGG R04560; MetaNetX MNXR95639

4. IMP Cyclohydrolase, EC 2.1.2.3, 3.5.4.10
   H2O + IMP <=> 5-Formamido-1-(5-phospho-D-ribosyl)imidazole-4-carboxamide  (cytosol)
   Genes: 656444.3.5393_12.peg
   Rhea 18448; KEGG R01127; MetaNetX MNXR100783

5. Glutamine Phosphoribosyldiphosphate Amidotransferase, EC 2.4.2.14
   L-glutamine + H2O + 5-Phospho-alpha-D-ribose 1-diphosphate => L-glutamate + Diphosphate + 5-Phospho-beta-D-ribosylamine  (cytosol)
   Genes: 656444.3.3316.peg
   Rhea 14908; KEGG R01072; MetaNetX MNXR100287

6. phosphoribosylglycinamide synthetase, EC 6.3.4.13
   ATP + Glycine + 5-Phospho-beta-D-ribosylamine => ADP + N1-(5-Phospho-D-ribosyl)glycinamide + H+ + phosphate  (cytosol)
   Genes: 656444.3.5392.peg
   MetaNetX MNXR69784

7. phosphoribosylglycinamide formyltransferase, irreversible, EC 2.1.2.2
   10-Formyltetrahydrofolate + N1-(5-Phospho-D-ribosyl)glycinamide => N2-Formyl-N1-(5-phospho-D-ribosyl)glycinamide + H+ + 5,6,7,8-Tetrahydrofolate  (cytosol)
   Genes: 656444.3.2778_4.peg or 656444.3.3492_3.peg
   MetaNetX MNXR2551

8. Phosphoribosylformylglycinamidine Synthase, EC 6.3.5.3
   ATP + N2-Formyl-N1-(5-phospho-D-ribosyl)glycinamide + L-glutamine + H2O => ADP + 2-(Formamido)-N1-(5-phospho-D-ribosyl)acetamidine + L-glutamate + H+ + phosphate  (cytosol)
   Genes: 656444.3.3561_5_6.peg or 656444.3.3561_5_6.peg
   MetaNetX MNXR103165

9. phosphoribosylaminoimidazole synthase, EC 6.3.3.1
   ATP + 2-(Formamido)-N1-(5-phospho-D-ribosyl)acetamidine => ADP + 5-amino-1-(5-phospho-D-ribosyl)imidazole + 2 H+ + phosphate  (cytosol)
   Genes: 656444.3.3491_8.peg
   MetaNetX MNXR103157

10. Phosphoribosylaminoimidazole carboxylase, EC 4.1.1.21
   5-amino-1-(5-phospho-D-ribosyl)imidazole + ATP + Bicarbonate => 5-amino-1-(5-phospho-D-ribosyl)imidazole-4-carboxylate + ADP + H+ + phosphate  (cytosol)
   Genes: 656444.3.1019_9.peg
   MetaNetX MNXR79878

11. phosphoribosylaminoimidazolesuccinocarboxamide synthase, EC 6.3.2.6
   5-amino-1-(5-phospho-D-ribosyl)imidazole-4-carboxylate + L-aspartate + ATP => (S)-2-[5-Amino-1-(5-phospho-D-ribosyl)imidazole-4-carboxamido]succinate + ADP + H+ + phosphate  (cytosol)
   Genes: 656444.3.3465_10.peg
   MetaNetX MNXR103158

12. GAR transformylase-T, EC 2.1.2.-
   ATP + Formate + N1-(5-Phospho-D-ribosyl)glycinamide => ADP + N2-Formyl-N1-(5-phospho-D-ribosyl)glycinamide + H+ + phosphate  (cytosol)
   Genes: ECNG_RS12870
   MetaNetX MNXR2552

13. Insosine Kinase, EC 2.7.1.73
   ATP + Inosine => ADP + H+ + IMP  (cytosol)
   Genes: ECNG_RS04395
   Rhea 21143; KEGG R01131; MetaNetX MNXR100845

Genes: ECNG_RS08160, 656444.3.5393_12.peg, 656444.3.1019_9.peg, 656444.3.2778_4.peg, 656444.3.3492_3.peg, ECNG_RS12870, 656444.3.3316.peg, ECNG_RS04395, 656444.3.5392.peg, 656444.3.3491_8.peg, 656444.3.3465_10.peg, 656444.3.3561_5_6.peg